AGORA 1.03 Corynebacterium striatum ATCC 6940: Urea cycle
Organism: Corynebacterium striatum ATCC 6940
7 reactions and 7 genes.

1. N-acetylglutamate synthase (ACGS), EC 2.3.1.1
   Acetyl-CoA + L-glutamate(1-) => N-acetyl-L-glutamate(2-) + CoA + H+  (cytosol)
   Genes: 525268.3.peg.895

2. Acetylornithine deacetylase, reversible (ACODAr)
   N(2)-acetyl-L-ornithine + H2O <=> acetate + Ornithine  (cytosol)
   Genes: g.1991.peg.761

3. ornithine carbamoyltransferase (OCBT), EC 2.1.3.3
   Carbamoyl phosphate + Ornithine <=> L-citrulline + H+ + phosphate  (cytosol)
   Genes: g.1991.peg.2286

4. Ornithine Decarboxylase (ORNDC), EC 4.1.1.17
   H+ + Ornithine => CO2 + Putrescine  (cytosol)
   Genes: g.1991.peg.1710 or g.1991.peg.1023

5. Spermidine Synthase (SPMS), EC 2.5.1.16
   S-Adenosylmethioninamine + Putrescine => 5-Methylthioadenosine + H+ + Spermidine  (cytosol)
   Genes: g.1991.peg.691

6. N-acetyl-g-glutamyl-phosphate reductase (AGPR), EC 1.2.1.38
   2-acetamido-5-oxopentanoate + NADP+ + phosphate <=> N-acetyl-L-gamma-glutamyl phosphate(3-) + H+ + NADPH  (cytosol)
   Genes: 525268.3.peg.894

7. L-Glutamate 5-Semialdehyde Dehydratase (Spontaneous) (G5SADs)
   L-Glutamate 5-semialdehyde => 1-Pyrroline-5-carboxylate + H2O + H+  (cytosol)
   Genes: unknown gene